agita_genomic (mishakula-group/Dechloromonas_agitata_GSM): 3,5-dichlorocatechol degradation
Organism: an organism or community that the file does not name
4 reactions and 1 gene.

1. 4-Carboxymethylenebut-2-en-4-olide lactonohydrolase, EC 3.1.1.45
   H2O-c0 + 4-Carboxymethylenebut-2-en-4-olide -> H+-c0 + Maleylacetate  (cytosol)
   Genes: NZ_KI912532_1_667657_666794
   KEGG R03893; MetaNetX MNXR108508

2. 5-fluoromuconolactone lactonohydrolase, EC 3.1.1.45
   H2O-c0 + 5-Fluoromuconolactone <-> 2 H+-c0 + Maleylacetate + F-  (cytosol)
   Genes: NZ_KI912532_1_667657_666794
   KEGG R08120; MetaNetX MNXR111699

3. 4-fluoromuconolactone lactonohydrolase, EC 3.1.1.45
   H2O-c0 + 4-Fluoromuconolactone <-> 2 H+-c0 + Maleylacetate + F-  (cytosol)
   Genes: NZ_KI912532_1_667657_666794
   KEGG R08121; MetaNetX MNXR111700

4. 4-carboxymethylenebut-2-en-4-olide lactonohydrolase, EC 3.1.1.45
   H2O-c0 + trans-4-Carboxymethylenebut-2-en-4-olide -> H+-c0 + Maleylacetate  (cytosol)
   Genes: NZ_KI912532_1_667657_666794
   KEGG R06838; MetaNetX MNXR110582